One subsystem of 821.0 (lanl/friendlyNets), a genome-scale metabolic model of Phocaeicola vulgatus: 14 reactions and 13 genes.
The model file names no subsystems; reactions are grouped by the subsystem or pathway that their identifiers have in BiGG, VMH, KEGG or MetaCyc, so a group may be only a fragment of its pathway.

1. chorismate:L-glutamine aminotransferase, EC 2.6.1.85
   L-Glutamine + Chorismate ⇌ L-Glutamate + ADC  (cytosol)
   Genes: QQY37948.1 or QQY40029.1

2. 7,8-dihydropteroate:L-glutamate ligase (ADP-forming), EC 6.3.2.12, 6.3.2.17
   ATP + L-Glutamate + Dihydropteroate → ADP + Phosphate + H+ + Dihydrofolate  (cytosol)
   Genes: QQY37859.1 and QQY37859.1

3. Tetrahydrofolate:L-glutamate gamma-ligase (ADP-forming), EC 6.3.2.17
   ATP + L-Glutamate + Tetrahydrofolate → THF-L-glutamate + ADP + Phosphate + H+  (cytosol)
   Genes: QQY37859.1

4. 4-amino-4-deoxychorismate pyruvate-lyase, EC 4.1.3.38
   ADC → Pyruvate + H+ + ABEE  (cytosol)
   Genes: QQY37947.1

5. 2-amino-4-hydroxy-6-hydroxymethyl-7,8-dihydropteridine-diphosphate:4-aminobenzoate 2-amino-4-hydroxydihydropteridine-6-methenyltransferase, EC 2.5.1.15
   ABEE + 2-Amino-4-hydroxy-6-hydroxymethyl-7-8-dihydropteridinediphosphate → PPi + H+ + Dihydropteroate  (cytosol)
   Genes: QQY39485.1 or QQY36932.1 or QQY38981.1

6. 2-amino-4-hydroxy-6-hydroxymethyl-7,8-dihydropteridine:4-aminobenzoate 2-amino-4-hydroxydihydropteridine-6-methenyltransferase, EC 2.5.1.15
   ABEE + 6-hydroxymethyl dihydropterin ⇌ H2O + Dihydropteroate  (cytosol)
   Genes: QQY39485.1 or QQY36932.1 or QQY38981.1

7. GTP 8,9-hydrolase, EC 3.5.4.16
   H2O + GTP → Formamidopyrimidine nucleoside triphosphate  (cytosol)
   Genes: QQY39531.1

8. formamidopyrimidine nucleoside triphosphate amidohydrolase, EC 3.5.4.16
   Formamidopyrimidine nucleoside triphosphate + H2O ⇌ 2,5-Diaminopyrimidine nucleoside triphosphate + Formate + H+  (cytosol)
   Genes: QQY39531.1

9. 2,5-Diaminopyrimidine nucleoside triphosphate mutase, EC 3.5.4.16
   2,5-Diaminopyrimidine nucleoside triphosphate ⇌ 2,5-Diamino-6-(5'-triphosphoryl-3',4'-trihydroxy-2'-oxopentyl)- amino-4-oxopyrimidine  (cytosol)
   Genes: QQY39531.1

10. 2-Amino-4-hydroxy-6-(erythro-1,2,3-trihydroxypropyl) dihydropteridine triphosphate hydrolase, EC 3.5.4.16
   2,5-Diamino-6-(5'-triphosphoryl-3',4'-trihydroxy-2'-oxopentyl)- amino-4-oxopyrimidine → 7,8-Dihydroneopterin 3'-triphosphate + H2O  (cytosol)
   Genes: QQY36945.1 or QQY39531.1

11. 2-Amino-4-hydroxy-6-(erythro-1,2,3-trihydroxypropyl) dihydropteridine triphosphate phosphohydrolase (alkaline optimum), EC 3.1.3.1
   3 H2O + 7,8-Dihydroneopterin 3'-triphosphate → 3 Phosphate + 3 H+ + Dihydroneopterin  (cytosol)
   Genes: QQY37631.1 or QQY39276.1

12. 2-amino-4-hydroxy-6-(D-erythro-1,2,3-trihydroxypropyl)-7,8-dihydropteridine glycolaldehyde-lyase, EC 4.1.2.25
   Dihydroneopterin ⇌ Glycolaldehyde + 6-hydroxymethyl dihydropterin  (cytosol)
   Genes: QQY39927.1

13. ATP:2-amino-4-hydroxy-6-hydroxymethyl-7,8-dihydropteridine 6'-pyrophosphotransferase, EC 2.7.6.3
   ATP + 6-hydroxymethyl dihydropterin → AMP + H+ + 2-Amino-4-hydroxy-6-hydroxymethyl-7-8-dihydropteridinediphosphate  (cytosol)
   Genes: QQY36932.1 or QQY38981.1

14. 7-aminomethyl-7-carbaguanine:NADP+ oxidoreductase, EC 1.7.1.13
   Base Q + 2 NADP ⇌ 7-Cyano-7-deazaguanine + 2 NADPH + 3 H+  (cytosol)
   Genes: QQY37935.1

Genes: QQY39485.1, QQY36932.1, QQY38981.1, QQY39927.1, QQY36945.1, QQY39531.1, QQY37631.1, QQY39276.1, QQY37947.1, QQY37948.1, QQY40029.1, QQY37859.1, QQY37935.1

Subsystem: Folate biosynthesis